blankName (saracardoso/Metabolic_Models): Transport reactions (part 9 of 21)
Organism: Homo sapiens
4034 reactions and 586 genes.

reaction | equation | compartment | EC | gene rule | PMID
MAR00015 | NEFA blood pool in => 0.0048 (10Z)-heptadecenoic acid + 0.0016 (11Z,14Z)-eicosadienoic acid + 0.0016 (11Z,14Z,17Z)-eicosatrienoic acid + 0.0001 (13Z)-eicosenoic acid + 0.0001 (13Z)-octadecenoic acid + 0.0001 (13Z,16Z)-docosadienoic acid + 0.0001 (4Z,7Z,10Z,13Z,16Z)-DPA + 0.0001 (6Z,9Z)-octadecadienoic acid + 0.0001 (6Z,9Z,12Z,15Z,18Z)-TPA + 0.0001 (6Z,9Z,12Z,15Z,18Z,21Z)-THA + 0.0001 (7Z)-octadecenoic acid + 0.0001 (7Z)-tetradecenoic acid + 0.0001 (9E)-tetradecenoic acid + 0.0001 (9Z,12Z,15Z,18Z)-TTA + 0.0001 (9Z,12Z,15Z,18Z,21Z)-TPA + 0.0001 10,13,16,19-docosatetraenoic acid + 0.0001 10,13,16-docosatriynoic acid + 0.0001 12,15,18,21-tetracosatetraenoic acid + 0.0001 13,16,19-docosatrienoic acid + 0.0001 7-palmitoleic acid + 0.0001 8,11-eicosadienoic acid + 0.0001 9-eicosenoic acid + 0.0001 9-heptadecylenic acid + 0.0017 adrenic acid + 0.0137 arachidonate + 0.0007 behenic acid + 0.0005 cerotic acid + 0.0001 cis-cetoleic acid + 0.0002 cis-erucic acid + 0.0001 cis-gondoic acid + 0.0001 cis-vaccenic acid + 0.0046 DHA + 0.0025 dihomo-gamma-linolenate + 0.0019 DPA + 0.0011 eicosanoate + 0.0001 elaidate + 0.002 EPA + 0.0048 gamma-linolenate + 0.0001 henicosanoic acid + 0.0034 lauric acid + 0.0012 lignocerate + 0.071 linoleate + 0.0005 linolenate + 0.0056 margaric acid + 0.0005 mead acid + 0.0283 myristic acid + 0.0003 nervonic acid + 0.0001 nonadecylic acid + 0.3746 oleate + 0.0001 omega-3-arachidonic acid + 0.2949 palmitate + 0.0686 palmitolate + 0.003 pentadecylic acid + 0.0001 physeteric acid + 0.1031 stearate + 0.0001 stearidonic acid + 0.0002 tricosanoic acid + 0.0001 tridecylic acid + 0.0001 ximenic acid | extracellular | - | - | - Closed in the default model.
MAR00240 | (10Z)-heptadecenoic acid [extracellular] => (10Z)-heptadecenoic acid [cytosol] | several | - | SLC27A6 or FABP3 or SLC27A1 or CD36 or SLC27A3 or FABP2 or FABP1 or FABP7 or FABP5 or SLC27A4 or FABP6 or FABP4 or FABP12 or FABP9 | -
MAR00243 | (10Z)-heptadecenoic acid [cytosol] + ATP [cytosol] + H2O [cytosol] => (10Z)-heptadecenoic acid [extracellular] + ADP [cytosol] + H+ [cytosol] + Pi [cytosol] | several | - | ABCA1 | -
MAR00428 | (11Z,14Z)-eicosadienoic acid [extracellular] => (11Z,14Z)-eicosadienoic acid [cytosol] | several | - | SLC27A6 or FABP3 or SLC27A1 or CD36 or SLC27A3 or FABP2 or FABP1 or FABP7 or FABP5 or SLC27A4 or FABP6 or FABP4 or FABP12 or FABP9 | -
MAR00431 | (11Z,14Z)-eicosadienoic acid [cytosol] + ATP [cytosol] + H2O [cytosol] => (11Z,14Z)-eicosadienoic acid [extracellular] + ADP [cytosol] + H+ [cytosol] + Pi [cytosol] | several | - | ABCA1 | -
MAR00380 | (11Z,14Z,17Z)-eicosatrienoic acid [extracellular] => (11Z,14Z,17Z)-eicosatrienoic acid [cytosol] | several | - | SLC27A6 or FABP3 or SLC27A1 or CD36 or SLC27A3 or FABP2 or FABP1 or FABP7 or FABP5 or SLC27A4 or FABP6 or FABP4 or FABP12 or FABP9 | -
MAR00383 | (11Z,14Z,17Z)-eicosatrienoic acid [cytosol] + ATP [cytosol] + H2O [cytosol] => (11Z,14Z,17Z)-eicosatrienoic acid [extracellular] + ADP [cytosol] + H+ [cytosol] + Pi [cytosol] | several | - | ABCA1 | -
MAR00288 | (13Z)-eicosenoic acid [extracellular] => (13Z)-eicosenoic acid [cytosol] | several | - | SLC27A6 or FABP3 or SLC27A1 or CD36 or SLC27A3 or FABP2 or FABP1 or FABP7 or FABP5 or SLC27A4 or FABP6 or FABP4 or FABP12 or FABP9 | -
MAR00291 | (13Z)-eicosenoic acid [cytosol] + ATP [cytosol] + H2O [cytosol] => (13Z)-eicosenoic acid [extracellular] + ADP [cytosol] + H+ [cytosol] + Pi [cytosol] | several | - | ABCA1 | -
MAR00254 | (13Z)-octadecenoic acid [extracellular] => (13Z)-octadecenoic acid [cytosol] | several | - | SLC27A6 or FABP3 or SLC27A1 or CD36 or SLC27A3 or FABP2 or FABP1 or FABP7 or FABP5 or SLC27A4 or FABP6 or FABP4 or FABP12 or FABP9 | -
MAR00257 | (13Z)-octadecenoic acid [cytosol] + ATP [cytosol] + H2O [cytosol] => (13Z)-octadecenoic acid [extracellular] + ADP [cytosol] + H+ [cytosol] + Pi [cytosol] | several | - | ABCA1 | -
MAR00432 | (13Z,16Z)-docosadienoic acid [extracellular] => (13Z,16Z)-docosadienoic acid [cytosol] | several | - | SLC27A6 or FABP3 or SLC27A1 or CD36 or SLC27A3 or FABP2 or FABP1 or FABP7 or FABP5 or SLC27A4 or FABP6 or FABP4 or FABP12 or FABP9 | -
MAR00435 | (13Z,16Z)-docosadienoic acid [cytosol] + ATP [cytosol] + H2O [cytosol] => (13Z,16Z)-docosadienoic acid [extracellular] + ADP [cytosol] + H+ [cytosol] + Pi [cytosol] | several | - | ABCA1 | -
MAR00424 | (4Z,7Z,10Z,13Z,16Z)-DPA [extracellular] => (4Z,7Z,10Z,13Z,16Z)-DPA [cytosol] | several | - | SLC27A6 or FABP3 or SLC27A1 or CD36 or SLC27A3 or FABP2 or FABP1 or FABP7 or FABP5 or SLC27A4 or FABP6 or FABP4 or FABP12 or FABP9 | -
MAR00427 | (4Z,7Z,10Z,13Z,16Z)-DPA [cytosol] + ATP [cytosol] + H2O [cytosol] => (4Z,7Z,10Z,13Z,16Z)-DPA [extracellular] + ADP [cytosol] + H+ [cytosol] + Pi [cytosol] | several | - | ABCA1 | -
MAR00274 | (6Z,9Z)-octadecadienoic acid [extracellular] => (6Z,9Z)-octadecadienoic acid [cytosol] | several | - | SLC27A6 or FABP3 or SLC27A1 or CD36 or SLC27A3 or FABP2 or FABP1 or FABP7 or FABP5 or SLC27A4 or FABP6 or FABP4 or FABP12 or FABP9 | -
MAR00277 | (6Z,9Z)-octadecadienoic acid [cytosol] + ATP [cytosol] + H2O [cytosol] => (6Z,9Z)-octadecadienoic acid [extracellular] + ADP [cytosol] + H+ [cytosol] + Pi [cytosol] | several | - | ABCA1 | -
MAR00420 | (6Z,9Z,12Z,15Z,18Z)-TPA [extracellular] => (6Z,9Z,12Z,15Z,18Z)-TPA [cytosol] | several | - | SLC27A6 or FABP3 or SLC27A1 or CD36 or SLC27A3 or FABP2 or FABP1 or FABP7 or FABP5 or SLC27A4 or FABP6 or FABP4 or FABP12 or FABP9 | -
MAR00423 | (6Z,9Z,12Z,15Z,18Z)-TPA [cytosol] + ATP [cytosol] + H2O [cytosol] => (6Z,9Z,12Z,15Z,18Z)-TPA [extracellular] + ADP [cytosol] + H+ [cytosol] + Pi [cytosol] | several | - | ABCA1 | -
MAR00372 | (6Z,9Z,12Z,15Z,18Z,21Z)-THA [extracellular] => (6Z,9Z,12Z,15Z,18Z,21Z)-THA [cytosol] | several | - | SLC27A6 or FABP3 or SLC27A1 or CD36 or SLC27A3 or FABP2 or FABP1 or FABP7 or FABP5 or SLC27A4 or FABP6 or FABP4 or FABP12 or FABP9 | -
MAR00375 | (6Z,9Z,12Z,15Z,18Z,21Z)-THA [cytosol] + ATP [cytosol] + H2O [cytosol] => (6Z,9Z,12Z,15Z,18Z,21Z)-THA [extracellular] + ADP [cytosol] + H+ [cytosol] + Pi [cytosol] | several | - | ABCA1 | -
MAR00270 | (7Z)-octadecenoic acid [extracellular] => (7Z)-octadecenoic acid [cytosol] | several | - | SLC27A6 or FABP3 or SLC27A1 or CD36 or SLC27A3 or FABP2 or FABP1 or FABP7 or FABP5 or SLC27A4 or FABP6 or FABP4 or FABP12 or FABP9 | -
MAR00273 | (7Z)-octadecenoic acid [cytosol] + ATP [cytosol] + H2O [cytosol] => (7Z)-octadecenoic acid [extracellular] + ADP [cytosol] + H+ [cytosol] + Pi [cytosol] | several | - | ABCA1 | -
MAR00203 | (7Z)-tetradecenoic acid [extracellular] => (7Z)-tetradecenoic acid [cytosol] | several | - | SLC27A6 or FABP3 or SLC27A1 or CD36 or SLC27A3 or FABP2 or FABP1 or FABP7 or FABP5 or SLC27A4 or FABP6 or FABP4 or FABP12 or FABP9 | -
MAR00207 | (7Z)-tetradecenoic acid [cytosol] + ATP [cytosol] + H2O [cytosol] => (7Z)-tetradecenoic acid [extracellular] + ADP [cytosol] + H+ [cytosol] + Pi [cytosol] | several | - | ABCA1 | -
MAR00199 | (9E)-tetradecenoic acid [extracellular] => (9E)-tetradecenoic acid [cytosol] | several | - | SLC27A6 or FABP3 or SLC27A1 or CD36 or SLC27A3 or FABP2 or FABP1 or FABP7 or FABP5 or SLC27A4 or FABP6 or FABP4 or FABP12 or FABP9 | -
MAR00202 | (9E)-tetradecenoic acid [cytosol] + ATP [cytosol] + H2O [cytosol] => (9E)-tetradecenoic acid [extracellular] + ADP [cytosol] + H+ [cytosol] + Pi [cytosol] | several | - | ABCA1 | -
MAR00416 | (9Z,12Z,15Z,18Z)-TTA [extracellular] => (9Z,12Z,15Z,18Z)-TTA [cytosol] | several | - | SLC27A6 or FABP3 or SLC27A1 or CD36 or SLC27A3 or FABP2 or FABP1 or FABP7 or FABP5 or SLC27A4 or FABP6 or FABP4 or FABP12 or FABP9 | -
MAR00419 | (9Z,12Z,15Z,18Z)-TTA [cytosol] + ATP [cytosol] + H2O [cytosol] => (9Z,12Z,15Z,18Z)-TTA [extracellular] + ADP [cytosol] + H+ [cytosol] + Pi [cytosol] | several | - | ABCA1 | -
MAR00368 | (9Z,12Z,15Z,18Z,21Z)-TPA [extracellular] => (9Z,12Z,15Z,18Z,21Z)-TPA [cytosol] | several | - | SLC27A6 or FABP3 or SLC27A1 or CD36 or SLC27A3 or FABP2 or FABP1 or FABP7 or FABP5 or SLC27A4 or FABP6 or FABP4 or FABP12 or FABP9 | -
MAR00371 | (9Z,12Z,15Z,18Z,21Z)-TPA [cytosol] + ATP [cytosol] + H2O [cytosol] => (9Z,12Z,15Z,18Z,21Z)-TPA [extracellular] + ADP [cytosol] + H+ [cytosol] + Pi [cytosol] | several | - | ABCA1 | -
MAR00388 | 10,13,16,19-docosatetraenoic acid [extracellular] => 10,13,16,19-docosatetraenoic acid [cytosol] | several | - | SLC27A6 or FABP3 or SLC27A1 or CD36 or SLC27A3 or FABP2 or FABP1 or FABP7 or FABP5 or SLC27A4 or FABP6 or FABP4 or FABP12 or FABP9 | -
MAR00391 | 10,13,16,19-docosatetraenoic acid [cytosol] + ATP [cytosol] + H2O [cytosol] => 10,13,16,19-docosatetraenoic acid [extracellular] + ADP [cytosol] + H+ [cytosol] + Pi [cytosol] | several | - | ABCA1 | -
MAR00436 | 10,13,16-docosatriynoic acid [extracellular] => 10,13,16-docosatriynoic acid [cytosol] | several | - | SLC27A6 or FABP3 or SLC27A1 or CD36 or SLC27A3 or FABP2 or FABP1 or FABP7 or FABP5 or SLC27A4 or FABP6 or FABP4 or FABP12 or FABP9 | -
MAR00439 | 10,13,16-docosatriynoic acid [cytosol] + ATP [cytosol] + H2O [cytosol] => 10,13,16-docosatriynoic acid [extracellular] + ADP [cytosol] + H+ [cytosol] + Pi [cytosol] | several | - | ABCA1 | -
MAR00392 | 12,15,18,21-tetracosatetraenoic acid [extracellular] => 12,15,18,21-tetracosatetraenoic acid [cytosol] | several | - | SLC27A6 or FABP3 or SLC27A1 or CD36 or SLC27A3 or FABP2 or FABP1 or FABP7 or FABP5 or SLC27A4 or FABP6 or FABP4 or FABP12 or FABP9 | -
MAR00395 | 12,15,18,21-tetracosatetraenoic acid [cytosol] + ATP [cytosol] + H2O [cytosol] => 12,15,18,21-tetracosatetraenoic acid [extracellular] + ADP [cytosol] + H+ [cytosol] + Pi [cytosol] | several | - | ABCA1 | -
MAR00384 | 13,16,19-docosatrienoic acid [extracellular] => 13,16,19-docosatrienoic acid [cytosol] | several | - | SLC27A6 or FABP3 or SLC27A1 or CD36 or SLC27A3 or FABP2 or FABP1 or FABP7 or FABP5 or SLC27A4 or FABP6 or FABP4 or FABP12 or FABP9 | -
MAR00387 | 13,16,19-docosatrienoic acid [cytosol] + ATP [cytosol] + H2O [cytosol] => 13,16,19-docosatrienoic acid [extracellular] + ADP [cytosol] + H+ [cytosol] + Pi [cytosol] | several | - | ABCA1 | -
MAR00232 | 7-palmitoleic acid [extracellular] => 7-palmitoleic acid [cytosol] | several | - | SLC27A6 or FABP3 or SLC27A1 or CD36 or SLC27A3 or FABP2 or FABP1 or FABP7 or FABP5 or SLC27A4 or FABP6 or FABP4 or FABP12 or FABP9 | -
MAR00235 | 7-palmitoleic acid [cytosol] + ATP [cytosol] + H2O [cytosol] => 7-palmitoleic acid [extracellular] + ADP [cytosol] + H+ [cytosol] + Pi [cytosol] | several | - | ABCA1 | -
MAR00300 | 8,11-eicosadienoic acid [extracellular] => 8,11-eicosadienoic acid [cytosol] | several | - | SLC27A6 or FABP3 or SLC27A1 or CD36 or SLC27A3 or FABP2 or FABP1 or FABP7 or FABP5 or SLC27A4 or FABP6 or FABP4 or FABP12 or FABP9 | -
MAR00303 | 8,11-eicosadienoic acid [cytosol] + ATP [cytosol] + H2O [cytosol] => 8,11-eicosadienoic acid [extracellular] + ADP [cytosol] + H+ [cytosol] + Pi [cytosol] | several | - | ABCA1 | -
MAR00296 | 9-eicosenoic acid [extracellular] => 9-eicosenoic acid [cytosol] | several | - | SLC27A6 or FABP3 or SLC27A1 or CD36 or SLC27A3 or FABP2 or FABP1 or FABP7 or FABP5 or SLC27A4 or FABP6 or FABP4 or FABP12 or FABP9 | -
MAR00299 | 9-eicosenoic acid [cytosol] + ATP [cytosol] + H2O [cytosol] => 9-eicosenoic acid [extracellular] + ADP [cytosol] + H+ [cytosol] + Pi [cytosol] | several | - | ABCA1 | -
MAR00244 | 9-heptadecylenic acid [extracellular] => 9-heptadecylenic acid [cytosol] | several | - | SLC27A6 or FABP3 or SLC27A1 or CD36 or SLC27A3 or FABP2 or FABP1 or FABP7 or FABP5 or SLC27A4 or FABP6 or FABP4 or FABP12 or FABP9 | -
MAR00247 | 9-heptadecylenic acid [cytosol] + ATP [cytosol] + H2O [cytosol] => 9-heptadecylenic acid [extracellular] + ADP [cytosol] + H+ [cytosol] + Pi [cytosol] | several | - | ABCA1 | -
MAR00412 | adrenic acid [extracellular] => adrenic acid [cytosol] | several | - | SLC27A6 or FABP3 or SLC27A1 or CD36 or SLC27A3 or FABP2 or FABP1 or FABP7 or FABP5 or SLC27A4 or FABP6 or FABP4 or FABP12 or FABP9 | -
MAR00415 | adrenic acid [cytosol] + ATP [cytosol] + H2O [cytosol] => ADP [cytosol] + adrenic acid [extracellular] + H+ [cytosol] + Pi [cytosol] | several | - | ABCA1 | -
MAR08944 | adrenic acid [extracellular] + Na+ [extracellular] => adrenic acid [cytosol] + Na+ [cytosol] | several | 6.2.1.- | SLC27A6 or SLC27A1 or SLC27A3 or SLC27A4 | - Closed in the default model.
MAR00312 | behenic acid [extracellular] => behenic acid [cytosol] | several | - | SLC27A6 or FABP3 or SLC27A1 or CD36 or SLC27A3 or FABP2 or FABP1 or FABP7 or FABP5 or SLC27A4 or FABP6 or FABP4 or FABP12 or FABP9 | -
MAR00317 | ATP [cytosol] + behenic acid [cytosol] + H2O [cytosol] => ADP [cytosol] + behenic acid [extracellular] + H+ [cytosol] + Pi [cytosol] | several | - | ABCA1 | -
MAR00340 | cerotic acid [extracellular] => cerotic acid [cytosol] | several | - | SLC27A6 or FABP3 or SLC27A1 or CD36 or SLC27A3 or FABP2 or FABP1 or FABP7 or FABP5 or SLC27A4 or FABP6 or FABP4 or FABP12 or FABP9 | -
MAR00343 | ATP [cytosol] + cerotic acid [cytosol] + H2O [cytosol] => ADP [cytosol] + cerotic acid [extracellular] + H+ [cytosol] + Pi [cytosol] | several | - | ABCA1 | -
MAR00322 | cis-cetoleic acid [extracellular] => cis-cetoleic acid [cytosol] | several | - | SLC27A6 or FABP3 or SLC27A1 or CD36 or SLC27A3 or FABP2 or FABP1 or FABP7 or FABP5 or SLC27A4 or FABP6 or FABP4 or FABP12 or FABP9 | -
MAR00325 | ATP [cytosol] + cis-cetoleic acid [cytosol] + H2O [cytosol] => ADP [cytosol] + cis-cetoleic acid [extracellular] + H+ [cytosol] + Pi [cytosol] | several | - | ABCA1 | -
MAR00318 | cis-erucic acid [extracellular] => cis-erucic acid [cytosol] | several | - | SLC27A6 or FABP3 or SLC27A1 or CD36 or SLC27A3 or FABP2 or FABP1 or FABP7 or FABP5 or SLC27A4 or FABP6 or FABP4 or FABP12 or FABP9 | -
MAR00321 | ATP [cytosol] + cis-erucic acid [cytosol] + H2O [cytosol] => ADP [cytosol] + cis-erucic acid [extracellular] + H+ [cytosol] + Pi [cytosol] | several | - | ABCA1 | -
MAR00292 | cis-gondoic acid [extracellular] => cis-gondoic acid [cytosol] | several | - | SLC27A6 or FABP3 or SLC27A1 or CD36 or SLC27A3 or FABP2 or FABP1 or FABP7 or FABP5 or SLC27A4 or FABP6 or FABP4 or FABP12 or FABP9 | -
MAR00295 | ATP [cytosol] + cis-gondoic acid [cytosol] + H2O [cytosol] => ADP [cytosol] + cis-gondoic acid [extracellular] + H+ [cytosol] + Pi [cytosol] | several | - | ABCA1 | -
Transport of 11-Cis-Eicosenoate, Active | ATP [cytosol] + cis-gondoic acid [extracellular] + H2O [cytosol] => ADP [cytosol] + cis-gondoic acid [cytosol] + H+ [cytosol] + Pi [cytosol] | several | - | SLC27A5 or SLC27A6 or SLC27A1 or SLC27A2 or SLC27A3 or SLC27A4 | 16868315, 17901542, 16357361, 17495600 Closed in the default model.
MAR00258 | cis-vaccenic acid [extracellular] => cis-vaccenic acid [cytosol] | several | - | SLC27A6 or FABP3 or SLC27A1 or CD36 or SLC27A3 or FABP2 or FABP1 or FABP7 or FABP5 or SLC27A4 or FABP6 or FABP4 or FABP12 or FABP9 | -
MAR00261 | ATP [cytosol] + cis-vaccenic acid [cytosol] + H2O [cytosol] => ADP [cytosol] + cis-vaccenic acid [extracellular] + H+ [cytosol] + Pi [cytosol] | several | - | ABCA1 | -
MAR00376 | DHA [extracellular] => DHA [cytosol] | several | - | SLC27A6 or FABP3 or SLC27A1 or CD36 or SLC27A3 or FABP2 or FABP1 or FABP7 or FABP5 or SLC27A4 or FABP6 or FABP4 or FABP12 or FABP9 | -
MAR00379 | ATP [cytosol] + DHA [cytosol] + H2O [cytosol] => ADP [cytosol] + DHA [extracellular] + H+ [cytosol] + Pi [cytosol] | several | - | ABCA1 | -
MAR08945 | DHA [extracellular] + Na+ [extracellular] => DHA [cytosol] + Na+ [cytosol] | several | 6.2.1.- | SLC27A6 or SLC27A1 or SLC27A3 or SLC27A4 | - Closed in the default model.
MAR00364 | DPA [extracellular] => DPA [cytosol] | several | - | SLC27A6 or FABP3 or SLC27A1 or CD36 or SLC27A3 or FABP2 or FABP1 or FABP7 or FABP5 or SLC27A4 or FABP6 or FABP4 or FABP12 or FABP9 | -
MAR00367 | ATP [cytosol] + DPA [cytosol] + H2O [cytosol] => ADP [cytosol] + DPA [extracellular] + H+ [cytosol] + Pi [cytosol] | several | - | ABCA1 | -
MAR00282 | eicosanoate [extracellular] => eicosanoate [cytosol] | several | - | SLC27A6 or FABP3 or SLC27A1 or CD36 or SLC27A3 or FABP2 or FABP1 or FABP7 or FABP5 or SLC27A4 or FABP6 or FABP4 or FABP12 or FABP9 | -
MAR00287 | ATP [cytosol] + eicosanoate [cytosol] + H2O [cytosol] => ADP [cytosol] + eicosanoate [extracellular] + H+ [cytosol] + Pi [cytosol] | several | - | ABCA1 | -
MAR08942 | eicosanoate [extracellular] + Na+ [extracellular] => eicosanoate [cytosol] + Na+ [cytosol] | several | 6.2.1.- | SLC27A6 or SLC27A1 or SLC27A3 or SLC27A4 | - Closed in the default model.
Uptake of Arachidate | ATP [cytosol] + CoA [cytosol] + eicosanoate [extracellular] => AMP [cytosol] + eicosanoyl-CoA [cytosol] + PPi [cytosol] | several | - | - | 10518211, 20086080, 12856180, 26635907
Fatty Acid Intracellular Transport | eicosanoyl-CoA [cytosol] <=> eicosanoyl-CoA [peroxisome] | several | - | - | -
MAR00266 | elaidate [extracellular] => elaidate [cytosol] | several | - | SLC27A6 or FABP3 or SLC27A1 or CD36 or SLC27A3 or FABP2 or FABP1 or FABP7 or FABP5 or SLC27A4 or FABP6 or FABP4 or FABP12 or FABP9 | 12856180, 12883891, 11023036, 1554704, 18021224, 4553030, 793184, 8725559, 8781017, 12739169 Closed in the default model.
MAR00269 | ATP [cytosol] + elaidate [cytosol] + H2O [cytosol] => ADP [cytosol] + elaidate [extracellular] + H+ [cytosol] + Pi [cytosol] | several | - | ABCA1 | 16858612
MAR00360 | EPA [extracellular] => EPA [cytosol] | several | - | SLC27A6 or FABP3 or SLC27A1 or CD36 or SLC27A3 or FABP2 or FABP1 or FABP7 or FABP5 or SLC27A4 or FABP6 or FABP4 or FABP12 or FABP9 | -
MAR00363 | ATP [cytosol] + EPA [cytosol] + H2O [cytosol] => ADP [cytosol] + EPA [extracellular] + H+ [cytosol] + Pi [cytosol] | several | - | ABCA1 | -
MAR02575 | EPA [cytosol] <=> EPA [peroxisome] | several | - | - | -
MAR02564 | EPA [cytosol] <=> EPA [nucleus] | several | - | - | -
MAR02585 | EPA + H+ + NADPH + O2 => (18R)-HEPE + H2O + NADP+ | cytosol | 1.14.99.1 | PTGS2 or PTGS1 | -
Transport (ATP-Dependent) into Extracellular Space | (18R)-HEPE [cytosol] + ATP [cytosol] + H2O [cytosol] => ADP [cytosol] + H+ [cytosol] + Pi [cytosol] + (18R)-HEPE [extracellular] | several | 3.6.3.44 | ABCC1 or ABCC4 | 18353444, 23945567
MAR02569 | EPA [cytosol] <=> EPA [endoplasmic reticulum] | several | - | - | -
MAR00308 | henicosanoic acid [extracellular] => henicosanoic acid [cytosol] | several | - | SLC27A6 or FABP3 or SLC27A1 or CD36 or SLC27A3 or FABP2 or FABP1 or FABP7 or FABP5 or SLC27A4 or FABP6 or FABP4 or FABP12 or FABP9 | -
MAR00311 | ATP [cytosol] + H2O [cytosol] + henicosanoic acid [cytosol] => ADP [cytosol] + H+ [cytosol] + henicosanoic acid [extracellular] + Pi [cytosol] | several | - | ABCA1 | -
MAR00187 | lauric acid [extracellular] => lauric acid [cytosol] | several | - | SLC27A6 or FABP3 or SLC27A1 or CD36 or SLC27A3 or FABP2 or FABP1 or FABP7 or FABP5 or SLC27A4 or FABP6 or FABP4 or FABP12 or FABP9 | 12856180, 12883891, 11023036, 1554704, 18021224, 4553030, 793184, 8725559, 8781017, 12739169 Closed in the default model.
MAR00190 | ATP [cytosol] + H2O [cytosol] + lauric acid [cytosol] => ADP [cytosol] + H+ [cytosol] + lauric acid [extracellular] + Pi [cytosol] | several | - | CA12 or CA2 or CA9 or CA14 or CA6 or CA1 or NAE1 or CA3 or ABCA1 or AP1G1 or CA4 or CA7 or CA5B or CA5A or CA8 or CA13 | 16858612
MAR00330 | lignocerate [extracellular] => lignocerate [cytosol] | several | - | SLC27A6 or FABP3 or SLC27A1 or CD36 or SLC27A3 or FABP2 or FABP1 or FABP7 or FABP5 or SLC27A4 or FABP6 or FABP4 or FABP12 or FABP9 | 12856180, 12883891, 11023036, 1554704, 18021224, 4553030, 793184, 8725559, 8781017, 12739169
MAR00335 | ATP [cytosol] + H2O [cytosol] + lignocerate [cytosol] => ADP [cytosol] + H+ [cytosol] + lignocerate [extracellular] + Pi [cytosol] | several | - | ABCA1 | 16858612
MAR08946 | lignocerate [extracellular] + Na+ [extracellular] => lignocerate [cytosol] + Na+ [cytosol] | several | 6.2.1.- | SLC27A6 or SLC27A1 or SLC27A3 or SLC27A4 | - Closed in the default model.
Lignocerate Transport by FATP | ATP [cytosol] + CoA [cytosol] + lignocerate [extracellular] => AMP [cytosol] + PPi [cytosol] + tetracosanoyl-CoA [cytosol] | several | - | SLC27A1 or SLC27A2 | -
MAR03019 | tetracosanoyl-CoA [cytosol] <=> tetracosanoyl-CoA [peroxisome] | several | - | ABCD1 | -
Transport of Lignocericyl Coenzyme A from Cytosol to Peroxisome. | ATP [cytosol] + H2O [cytosol] + tetracosanoyl-CoA [cytosol] => ADP [cytosol] + H+ [cytosol] + Pi [cytosol] + tetracosanoyl-CoA [peroxisome] | several | - | ABCD1 and ABCD2 | 17039367, 11248239, 18854420 Closed in the default model.
MAR00396 | linoleate [extracellular] => linoleate [cytosol] | several | - | SLC27A6 or FABP3 or SLC27A1 or CD36 or SLC27A3 or FABP2 or FABP1 or FABP7 or FABP5 or SLC27A4 or FABP6 or FABP4 or FABP12 or FABP9 | 12883891, 12856180, 11023036, 1554704, 18021224, 4553030, 793184, 8725559, 8781017, 12739169
MAR00399 | ATP [cytosol] + H2O [cytosol] + linoleate [cytosol] => ADP [cytosol] + H+ [cytosol] + linoleate [extracellular] + Pi [cytosol] | several | - | ABCA1 | 16858612
Uptake of Linoleic Acid | ATP [cytosol] + CoA [cytosol] + linoleate [extracellular] => AMP [cytosol] + linoleoyl-CoA [cytosol] + PPi [cytosol] | several | - | SLC27A4 | 10518211, 20086080, 12856180, 26635907
MAR03013 | ATP [cytosol] + H2O [cytosol] + linoleoyl-CoA [cytosol] => ADP [cytosol] + H+ [cytosol] + linoleoyl-CoA [peroxisome] + Pi [cytosol] | several | - | IDH3G or PDZD4 or ABCD1 or SLC6A8 or PNCK or DUSP9 or SSR4 or SRPK3 or BCAP31 or PLXNB3 or L1CAM | 18619829
Transport Reaction | linoleoyl-CoA [cytosol] => linoleoyl-CoA [endoplasmic reticulum] | several | 2.3.1.15 | - | 17466261 Closed in the default model.
MAR00236 | margaric acid [extracellular] => margaric acid [cytosol] | several | - | SLC27A6 or FABP3 or SLC27A1 or CD36 or SLC27A3 or FABP2 or FABP1 or FABP7 or FABP5 or SLC27A4 or FABP6 or FABP4 or FABP12 or FABP9 | -
MAR00239 | ATP [cytosol] + H2O [cytosol] + margaric acid [cytosol] => ADP [cytosol] + H+ [cytosol] + margaric acid [extracellular] + Pi [cytosol] | several | - | ABCA1 | -
MAR00304 | mead acid [extracellular] => mead acid [cytosol] | several | - | SLC27A6 or FABP3 or SLC27A1 or CD36 or SLC27A3 or FABP2 or FABP1 or FABP7 or FABP5 or SLC27A4 or FABP6 or FABP4 or FABP12 or FABP9 | -
MAR00307 | ATP [cytosol] + H2O [cytosol] + mead acid [cytosol] => ADP [cytosol] + H+ [cytosol] + mead acid [extracellular] + Pi [cytosol] | several | - | ABCA1 | -
MAR00195 | myristic acid [extracellular] => myristic acid [cytosol] | several | - | SLC27A6 or FABP3 or SLC27A1 or CD36 or SLC27A3 or FABP2 or FABP1 or FABP7 or FABP5 or SLC27A4 or FABP6 or FABP4 or FABP12 or FABP9 | 12856180, 12883891, 11023036, 1554704, 18021224, 4553030, 793184, 8725559, 8781017, 12739169
MAR00198 | ATP [cytosol] + H2O [cytosol] + myristic acid [cytosol] => ADP [cytosol] + H+ [cytosol] + myristic acid [extracellular] + Pi [cytosol] | several | - | ABCA1 | 16858612
Uptake of Hexadecanoate | ATP [cytosol] + CoA [cytosol] + myristic acid [extracellular] => AMP [cytosol] + myristoyl-CoA [cytosol] + PPi [cytosol] | several | - | - | 10518211, 20086080, 12856180, 26635907
MAR00017 | SMCFA-blood-pool => 0.125 butyrate + 0.125 decanoic acid + 0.125 heptylic acid + 0.125 hexanoic acid + 0.125 nonanoic acid + 0.125 octanoic acid + 0.125 undecylic acid + 0.125 valeric acid | extracellular | - | - | - Closed in the default model.
MAR00179 | decanoic acid [extracellular] <=> decanoic acid [cytosol] | several | - | SLC27A6 or FABP3 or SLC27A1 or CD36 or SLC27A3 or FABP2 or FABP1 or FABP7 or FABP5 or SLC27A4 or FABP6 or FABP4 or FABP12 or FABP9 | 12856180, 12883891, 11023036, 1554704, 18021224, 4553030, 793184, 8725559, 8781017, 12739169
ATP-Binding Cassette (ABC) Tcdb:3.A.1.211.1 | ATP [cytosol] + decanoic acid [cytosol] + H2O [cytosol] => ADP [cytosol] + decanoic acid [extracellular] + H+ [cytosol] + Pi [cytosol] | several | 1.3.1.27 | ABCA1 | 16858612
MAR00170 | heptylic acid [extracellular] => heptylic acid [cytosol] | several | - | SLC27A6 or FABP3 or SLC27A1 or CD36 or SLC27A3 or FABP2 or FABP1 or FABP7 or FABP5 or SLC27A4 or FABP6 or FABP4 or FABP12 or FABP9 | - Closed in the default model.
MAR00167 | hexanoic acid [extracellular] <=> hexanoic acid [cytosol] | several | - | SLC27A6 or FABP3 or SLC27A1 or CD36 or SLC27A3 or FABP2 or FABP1 or FABP7 or FABP5 or SLC27A4 or FABP6 or FABP4 or FABP12 or FABP9 | -
MAR00176 | nonanoic acid [extracellular] <=> nonanoic acid [cytosol] | several | - | SLC27A6 or FABP3 or SLC27A1 or CD36 or SLC27A3 or FABP2 or FABP1 or FABP7 or FABP5 or SLC27A4 or FABP6 or FABP4 or FABP12 or FABP9 | -
MAR00173 | octanoic acid [extracellular] <=> octanoic acid [cytosol] | several | - | SLC27A6 or FABP3 or SLC27A1 or CD36 or SLC27A3 or FABP2 or FABP1 or FABP7 or FABP5 or SLC27A4 or FABP6 or FABP4 or FABP12 or FABP9 | -
MAR00183 | undecylic acid [extracellular] => undecylic acid [cytosol] | several | - | SLC27A6 or FABP3 or SLC27A1 or CD36 or SLC27A3 or FABP2 or FABP1 or FABP7 or FABP5 or SLC27A4 or FABP6 or FABP4 or FABP12 or FABP9 | - Closed in the default model.
MAR00164 | valeric acid [extracellular] <=> valeric acid [cytosol] | several | - | SLC27A6 or FABP3 or SLC27A1 or CD36 or SLC27A3 or FABP2 or FABP1 or FABP7 or FABP5 or SLC27A4 or FABP6 or FABP4 or FABP12 or FABP9 | -
MAR00440 | phytanic acid [extracellular] => phytanic acid [cytosol] | several | - | - | -
MAR03478 | phytanic acid [cytosol] => phytanic acid [peroxisome] | several | - | - | - Closed in the default model.
MAR00470 | ATP [cytosol] + bile-PC pool [cytosol] + H2O [cytosol] => ADP [cytosol] + bile-PC pool [extracellular] + H+ [cytosol] + Pi [cytosol] | several | - | ABCB4 | 12663868, 16622704, 17404808
MAR00770 | glucosylceramide pool [cytosol] <=> glucosylceramide pool [extracellular] | several | - | GLTP | -
Endocytosis of Glucosylceramide | ATP [Golgi apparatus] + glucosylceramide pool [extracellular] + H2O [Golgi apparatus] => ADP [Golgi apparatus] + glucosylceramide pool [Golgi apparatus] + H+ [Golgi apparatus] + Pi [Golgi apparatus] | several | - | - | - Closed in the default model.
Vesicle Transport of Glucosylceramide from Golgi to Extracellular | glucosylceramide pool [Golgi apparatus] => glucosylceramide pool [extracellular] | several | - | - | - Closed in the default model.
Endocytosis of Glucosylceramide | ATP [lysosome] + glucosylceramide pool [extracellular] + H2O [lysosome] => ADP [lysosome] + glucosylceramide pool [lysosome] + H+ [lysosome] + Pi [lysosome] | several | - | - | - Closed in the default model.
MAR00769 | glucosylceramide pool [cytosol] <=> glucosylceramide pool [lysosome] | several | - | - | -
MAR00782 | sphingosine-1-phosphate [cytosol] <=> sphingosine-1-phosphate [extracellular] | several | - | - | -
MAR03858 | D-lactate [extracellular] + H+ [extracellular] => D-lactate [cytosol] + H+ [cytosol] | several | - | SLC16A8 or SLC16A6 or SLC16A7 or SLC16A3 or SLC16A1 or SLC16A4 or SLC16A5 | -
MAR08513 | D-lactate [cytosol] + H+ [cytosol] <=> D-lactate [mitochondria] + H+ [mitochondria] | several | - | SLC16A1 | -
MAR03959 | O2- [cytosol] => O2- [extracellular] | several | - | - | - Closed in the default model.
MAR03964 | ATP + H2O => ADP + H+ + Pi | cytosol | - | - | - Closed in the default model.
MAR04062 | pyridoxal [cytosol] <=> pyridoxal [extracellular] | several | - | - | 14977409, 4469603
MAR04063 | pyridoxal-phosphate [cytosol] <=> pyridoxal-phosphate [extracellular] | several | - | - | 14977409
MAR04249 | xanthurenate [cytosol] <=> xanthurenate [extracellular] | several | - | - | 18124509, 6027578
MAR04432 | methylimidazoleacetic acid [cytosol] <=> methylimidazoleacetic acid [extracellular] | several | - | - | -
MAR04847 | adenine [cytosol] <=> adenine [extracellular] | several | - | SLC29A2 | 12838422, 168203, 3728675, 8438778, 12006583, 14747464, 16595656, 17187757, 17279066, 6778226, 7479738, 7419607, 1260500
MAR04848 | hypoxanthine [cytosol] <=> hypoxanthine [extracellular] | several | - | SLC29A2 | 12838422, 168203, 3728675, 8438778, 12006583, 14747464, 16595656, 17187757, 17279066, 6778226, 7479738, 7419607, 1260500
MAR04873 | NH3 [cytosol] => NH3 [extracellular] | several | - | RHAG | 3888072 Closed in the default model.
MAR04882 | uracil [cytosol] <=> uracil [extracellular] | several | - | SLC29A2 | 12838422, 168203, 3728675, 8438778, 12006583, 14747464, 16595656, 17187757, 17279066, 6778226, 7479738, 7419607, 1260500
MAR04885 | H2O [cytosol] => H2O [extracellular] | several | - | AQP6 or SLC5A1 or AQP8 or AQP10 or AQP5 or AQP7 or AQP3 or AQP2 or AQP4 or AQP1 or AQP7B | 3888072, 4684694 Closed in the default model.
MAR04896 | O2 [cytosol] => O2 [extracellular] | several | - | - | - Closed in the default model.
MAR04910 | 3 Na+ [extracellular] + Pi [extracellular] => 3 Na+ [cytosol] + Pi [cytosol] | several | - | SLC17A2 or SLC17A3 or SLC17A1 or SLC34A1 or SLC17A4 or SLC34A2 | 12750889, 12759754, 12806205, 12811560 Closed in the default model.
MAR04911 | 3 Na+ [extracellular] + 2 Pi [extracellular] => 3 Na+ [cytosol] + 2 Pi [cytosol] | several | - | SLC20A1 or SLC20A2 | - Closed in the default model.
MAR04912 | 2 Na+ [extracellular] + Pi [extracellular] => 2 Na+ [cytosol] + Pi [cytosol] | several | - | SLC20A1 or SLC20A2 or SLC34A3 | - Closed in the default model.
MAR04919 | CO2 [cytosol] <=> CO2 [extracellular] | several | - | - | 3888072, 911815
MAR04938 | 3 Na+ [extracellular] + succinate [extracellular] => 3 Na+ [cytosol] + succinate [cytosol] | several | - | SLC13A3 | 12739168, 12915942
MAR04939 | 2 Na+ [extracellular] + succinate [extracellular] => 2 Na+ [cytosol] + succinate [cytosol] | several | - | SLC13A2 | - Closed in the default model.
MAR04947 | UTP [cytosol] <=> UTP [extracellular] | several | - | - | 179827, 9305892
MAR04948 | acetaldehyde [cytosol] <=> acetaldehyde [extracellular] | several | - | - | -
MAR04949 | urea [cytosol] => urea [extracellular] | several | - | AQP9 or SLC14A2 or SLC14A1 | 10505683, 10747366, 11546670, 12571750, 12856182, 8514890, 9124577 Closed in the default model.
MAR08861 | H2O [cytosol] + urea [cytosol] <=> H2O [extracellular] + urea [extracellular] | several | - | SLC14A2 or SLC14A1 | -
MAR04969 | nicotinamide [cytosol] <=> nicotinamide [extracellular] | several | - | - | 17928533
MAR04980 | thymine [cytosol] => thymine [extracellular] | several | - | SLC29A2 | 12838422, 168203, 3728675, 8438778, 12006583, 14747464, 16595656, 17187757, 17279066, 6778226, 7479738, 7419607, 1260500 Closed in the default model.
MAR04985 | guanine [cytosol] => guanine [extracellular] | several | - | SLC29A2 | 12838422, 168203, 3728675, 8438778, 12006583, 14747464, 16595656, 17187757, 17279066, 6778226, 7479738, 7419607, 1260500 Closed in the default model.
MAR04990 | H2S [cytosol] <=> H2S [extracellular] | several | - | - | -
MAR04993 | pyridoxine [cytosol] <=> pyridoxine [extracellular] | several | - | - | 14977409
MAR04994 | spermidine [cytosol] <=> spermidine [extracellular] | several | - | SLC22A1 | 1526979
MAR04996 | glucosamine [extracellular] => glucosamine [cytosol] | several | - | SLC2A1 or SLC2A2 or SLC2A4 | 12750891
MAR05000 | ethanol [cytosol] <=> ethanol [extracellular] | several | - | - | -
MAR05002 | ribitol [cytosol] <=> ribitol [extracellular] | several | - | - | 15234337
MAR05005 | bilirubin [extracellular] + Na+ [extracellular] => bilirubin [cytosol] + Na+ [cytosol] | several | - | CP | 11023036, 1554704, 18021224, 4553030, 8725559 Closed in the default model.
MAR05009 | NO [cytosol] <=> NO [extracellular] | several | - | - | -
MAR05010 | pyridoxamine [cytosol] <=> pyridoxamine [extracellular] | several | - | - | 14977409
MAR05011 | methylglyoxal [cytosol] <=> methylglyoxal [extracellular] | several | - | - | -
MAR05020 | D-3-amino-isobutanoate [cytosol] => D-3-amino-isobutanoate [extracellular] | several | - | - | -
MAR05023 | NH4+ [cytosol] <=> NH4+ [extracellular] | several | - | RHAG | -
MAR05198 | albumin [cytosol] => albumin [extracellular] | several | - | - | 15843442, 2396980, 3578517, 9160046 Closed in the default model.
MAR05197 | albumin [extracellular] => albumin [lysosome] | several | - | - | 15843442, 2396980, 3578517, 9160046 Closed in the default model.
MAR05200 | antichymotrypsin [cytosol] => antichymotrypsin [extracellular] | several | - | - | - Closed in the default model.
MAR05199 | antichymotrypsin [extracellular] => antichymotrypsin [lysosome] | several | - | - | - Closed in the default model.
MAR05202 | antitrypsin [cytosol] => antitrypsin [extracellular] | several | - | - | 12023832, 15843442, 2396980, 3578517, 7544533, 9160046 Closed in the default model.
MAR05201 | antitrypsin [extracellular] => antitrypsin [lysosome] | several | - | - | 12023832, 15843442, 2396980, 3578517, 7544533, 9160046 Closed in the default model.
MAR05206 | apoA1 [cytosol] <=> apoA1 [extracellular] | several | - | - | 15976321, 16680030
MAR05204 | apoA1 [extracellular] => apoA1 [lysosome] | several | - | - | 12006608 Closed in the default model.
MAR05213 | fibrinogen [cytosol] => fibrinogen [extracellular] | several | - | - | 10766195, 11460506, 18676163, 2695254 Closed in the default model.
MAR05212 | fibrinogen [extracellular] => fibrinogen [lysosome] | several | - | - | 10766195, 11460506, 18676163, 2695254 Closed in the default model.
MAR05215 | haptoglobin [cytosol] => haptoglobin [extracellular] | several | - | - | - Closed in the default model.
MAR05214 | haptoglobin [extracellular] => haptoglobin [lysosome] | several | - | - | - Closed in the default model.
MAR05216 | plasminogen [cytosol] => plasminogen [extracellular] | several | - | - | - Closed in the default model.
MAR05217 | plasminogen [extracellular] => plasminogen [lysosome] | several | - | - | - Closed in the default model.
MAR05219 | prothrombin [cytosol] => prothrombin [extracellular] | several | - | - | - Closed in the default model.
MAR05218 | prothrombin [extracellular] => prothrombin [lysosome] | several | - | - | - Closed in the default model.
MAR05221 | MAM00186c [cytosol] <=> MAM00186s [extracellular] | several | - | - | -
MAR05220 | MAM00186s [extracellular] => MAM00186l [lysosome] | several | - | - | - Closed in the default model.
MAR05231 | LPL [cytosol] => LPL [extracellular] | several | - | - | - Closed in the default model.
MAR05232 | HDL remnant [extracellular] => HDL remnant [lysosome] | several | - | - | - Closed in the default model.
MAR05236 | HDL [endoplasmic reticulum] => HDL [extracellular] | several | - | - | -
MAR05237 | LDL remnant [extracellular] => LDL remnant [lysosome] | several | - | - | -
MAR05240 | LDL [endoplasmic reticulum] => LDL [extracellular] | several | - | - | - Closed in the default model.
MAR05246 | chylomicron remnant [extracellular] => chylomicron remnant [lysosome] | several | - | LDLR | -
MAR05295 | ATP [cytosol] + H2O [cytosol] + K+ [extracellular] + Na+ [cytosol] => ADP [cytosol] + H+ [cytosol] + K+ [cytosol] + Na+ [extracellular] + Pi [cytosol] | several | 3.6.3.9 | (ATP1B4 and FXYD2 and ATP1A1) or (ATP1A2 and ATP1B2 and FXYD2) or (ATP1A2 and ATP1B3 and FXYD2) or (ATP1B4 and ATP1A3 and FXYD2) or (ATP1A3 and FXYD2 and ATP1B1) or (ATP1A3 and ATP1B2 and FXYD2) or (ATP1B3 and ATP1A3 and FXYD2) or (ATP1B4 and ATP1A4 and FXYD2) or (ATP1A4 and FXYD2 and ATP1B1) or (ATP1B2 and ATP1A4 and FXYD2) or (ATP1B3 and ATP1A4 and FXYD2) or (FXYD2 and ATP1B1 and ATP1A1) or (ATP1B2 and FXYD2 and ATP1A1) or (ATP1B3 and FXYD2 and ATP1A1) or (ATP1A2 and ATP1B4 and FXYD2) or (ATP1A2 and FXYD2 and ATP1B1) | 2835623, 6258180
MAR05296 | methanol [cytosol] <=> methanol [extracellular] | several | - | - | -
MAR05303 | ATP [cytosol] => ATP [extracellular] | several | - | - | 10913128, 11147574, 11557556, 12269403, 14613890, 15210701, 15958381, 17124168, 179827, 18697206, 3031070, 3244197, 9305892 Closed in the default model.
MAR05413 | H+ [extracellular] + Pi [extracellular] => H+ [cytosol] + Pi [cytosol] | several | - | SLC20A1 or SLC20A2 | - Closed in the default model.
MAR05429 | ATP [cytosol] + H2O [cytosol] + 2 K+ [extracellular] + 3 Na+ [cytosol] => ADP [cytosol] + H+ [cytosol] + 2 K+ [cytosol] + 3 Na+ [extracellular] + Pi [cytosol] | several | - | (ATP1B4 and FXYD2 and ATP1A1) or (ATP1A2 and ATP1B2 and FXYD2) or (ATP1A2 and ATP1B3 and FXYD2) or (ATP1B4 and ATP1A3 and FXYD2) or (ATP1A3 and FXYD2 and ATP1B1) or (ATP1A3 and ATP1B2 and FXYD2) or (ATP1B3 and ATP1A3 and FXYD2) or (ATP1B4 and ATP1A4 and FXYD2) or (ATP1A4 and FXYD2 and ATP1B1) or (ATP1B2 and ATP1A4 and FXYD2) or (ATP1B3 and ATP1A4 and FXYD2) or (FXYD2 and ATP1B1 and ATP1A1) or (ATP1B2 and FXYD2 and ATP1A1) or (ATP1B3 and FXYD2 and ATP1A1) or (ATP1A2 and ATP1B4 and FXYD2) or (ATP1A2 and FXYD2 and ATP1B1) | -
MAR05430 | H+ [cytosol] + Na+ [extracellular] => H+ [extracellular] + Na+ [cytosol] | several | - | SLC9A3 or SLC9A1 or SLC9A2 or SLC9A5 or SLC9A4 or SLC9A9 | - Closed in the default model.
MAR05433 | K+ [cytosol] => K+ [extracellular] | several | - | (ABCC8 and KCNJ8) or (ABCC9 and KCNJ8) or (ABCC8 and KCNJ11) or (ABCC9 and KCNJ11) | - Closed in the default model.
MAR05435 | 2 Na+ [extracellular] + taurolithocholate [extracellular] => 2 Na+ [cytosol] + taurolithocholate [cytosol] | several | - | SLC10A1 or SLC10A2 | 11076396, 11819755, 17404808, 6384004 Closed in the default model.
MAR05436 | glycolithocholate [extracellular] + 2 Na+ [extracellular] => glycolithocholate [cytosol] + 2 Na+ [cytosol] | several | - | SLC10A1 or SLC10A2 | 11076396, 11819755, 17404808, 6384004
MAR05437 | 2 Na+ [extracellular] + tauroursodeoxycholate [extracellular] => 2 Na+ [cytosol] + tauroursodeoxycholate [cytosol] | several | - | SLC10A1 or SLC10A2 | 11076396, 11819755, 17404808, 6384004 Closed in the default model.
MAR05438 | glycoursodeoxycholate [extracellular] + 2 Na+ [extracellular] => glycoursodeoxycholate [cytosol] + 2 Na+ [cytosol] | several | - | SLC10A1 or SLC10A2 | 11076396, 11819755, 17404808, 6384004 Closed in the default model.